Polycyclic aromatic hydrocarbon degradation in Limosilactobacillus reuteri
Subsystem of Lactobacillus reuteri strain KLR4001 (Tjmoutinho/Lactobacillus), a genome-scale metabolic model of Limosilactobacillus reuteri. It holds 3 reactions and 2 genes.
The model file names no subsystems; reactions are grouped by the subsystem or pathway that their identifiers have in BiGG, VMH, KEGG or MetaCyc, so a group may be only a fragment of its pathway.

reaction | equation | compartment | EC | gene rule | PMID
rxn03921 | H2O + NAD + 1-Hydroxy-2-naphthaldehyde <-> NADH + 2 H+ + 1-Hydroxy-2-naphthoate | cytosol | 1.2.1.- | 1598_._303_._peg_._1552 | -
rxn07609 | H2O + 2-Hydroxy-6-oxo-6-(2-carboxyphenyl)-hexa-2,4-dienoate <-> H+ + Oxopent-4-enoate + Phthalate | cytosol | 3.7.1.- | 1598_._303_._peg_._1179 | -
2-formylbenzoate:NAD+ oxidoreductase | H2O + NAD + o-Formylbenzoic acid <-> NADH + 2 H+ + Phthalate | cytosol | 1.2.1.78 | 1598_._303_._peg_._1552 | -

Genes: 1598_._303_._peg_._1552, 1598_._303_._peg_._1179